One subsystem of 999409.3 (emmamglass/ProbioticsAndWomensHealth), a genome-scale metabolic model of [Clostridium] clostridioforme 90B1: 6 reactions and 12 genes.
The model file names no subsystems; reactions are grouped by the subsystem or pathway that their identifiers have in BiGG, VMH, KEGG or MetaCyc, so a group may be only a fragment of its pathway.
Gene identifiers with a prefix, such as cbol:CGC65_02880, appear to be sequence matches in KEGG and can belong to other species.

- Glucurone + 2 H2O + NAD ⇌ D-Glucarate + NADH + 3 H+ in the cytosol. D-Glucuronolactone:NAD+ oxidoreductase (EC 1.2.1.3), encoded by cbol:CGC65_02880.
- D-Glucarate ⇌ H2O + 5-Dehydro-4-deoxy-D-glucarate in the cytosol. D-Glucarate hydro-lyase (EC 4.2.1.40), encoded by lacy:A4V08_00885 or lacy:A4V08_00915.
- D-Glucarate ⇌ 2-Dehydro-3-deoxy-D-glucarate + H2O in the cytosol. D-glucarate hydro-lyase (EC 4.2.1.40), encoded by lacy:A4V08_00885 or lacy:A4V08_00915.
- D-Mucic acid → 5-Dehydro-4-deoxy-D-glucarate + H2O in the cytosol. D-galactarate hydro-lyase (EC 4.2.1.42), encoded by lacy:A4V08_00890 or kus:B9G99_15910.
- L-Ascorbate + Protein N-pros-phosphohistidine ⇌ L-Ascorbate 6-phosphate + Protein histidine in the cytosol. rxn07486 (EC 2.7.1.69), encoded by lacy:A4V08_00255 or anm:GFC28_739 or bcir:C2I06_15950 or lacy:A4V08_00250 or lacy:A4V08_00245.
- L-Galactose + NAD ⇌ L-Galactono-1,4-lactone + NADH + H+ in the cytosol. L-Galactose:Nad+ 1-Oxidoreductase (EC 1.1.1.122, 1.1.1.316), encoded by palb:EJC50_05875 or cai:Caci_5096.

Genes: cbol:CGC65_02880, lacy:A4V08_00890, kus:B9G99_15910, lacy:A4V08_00255, anm:GFC28_739, bcir:C2I06_15950, lacy:A4V08_00250, lacy:A4V08_00245, palb:EJC50_05875, cai:Caci_5096, lacy:A4V08_00885, lacy:A4V08_00915

Subsystem: Ascorbate and aldarate metabolism